Cardiolipin Biosynthesis CL(22:5(7Z,10Z,13Z,16Z,19Z)/20:4(5Z,8Z,11Z,14Z)/20:5(5Z,8Z,11Z,14Z,17Z)/20:5(5Z,8Z,11Z,14Z,17Z)) (SMP0337061)

Organism: Mus musculus
Category: Metabolite Pathway / Metabolic

Description
Cardiolipin (CL) is an important component of the inner mitochondrial membrane where it constitutes about 20% of the total lipid composition. It is essential for the optimal function of numerous enzymes that are involved in mitochondrial energy metabolism (Wikipedia). Cardiolipin biosynthesis occurs mainly in the mitochondria, but there also exists an alternative synthesis route for CDP-diacylglycerol that takes place in the endoplasmic reticulum. This second route may supplement this pathway. All membrane-localized enzymes are coloured dark green in the image. First, dihydroxyacetone phosphate (or glycerone phosphate) from glycolysis is used by the cytosolic enzyme glycerol-3-phosphate dehydrogenase [NAD(+)] to synthesize sn-glycerol 3-phosphate. Second, the mitochondrial outer membrane enzyme glycerol-3-phosphate acyltransferase esterifies an acyl-group to the sn-1 position of sn-glycerol 3-phosphate to form 1-acyl-sn-glycerol 3-phosphate (lysophosphatidic acid or LPA). Third, the enzyme 1-acyl-sn-glycerol-3-phosphate acyltransferase converts LPA into phosphatidic acid (PA or 1,2-diacyl-sn-glycerol 3-phosphate) by esterifying an acyl-group to the sn-2 position of the glycerol backbone. PA is then transferred to the inner mitochondrial membrane to continue cardiolipin synthesis. Fourth, magnesium-dependent phosphatidate cytidylyltransferase catalyzes the conversion of PA into CDP-diacylglycerol. Fifth, CDP-diacylglycerol--glycerol-3-phosphate 3-phosphatidyltransferase synthesizes phosphatidylglycerophosphate (PGP). Sixth, phosphatidylglycerophosphatase and protein-tyrosine phosphatase dephosphorylates PGP to form phosphatidylglycerol (PG). Last, cardiolipin synthase catalyzes the synthesis of cardiolipin by transferring a phosphatidyl group from a second CDP-diacylglycerol to PG. It requires a divalent metal cation cofactor.

References
PMID 3027100, PMID 3755721, PMID 3015943, PMID 1721057, PMID 16682971, PMID 16141072